One subsystem of KBase model GCF_000020485.1, a genome-scale metabolic model of Halothermothrix orenii H 168: 18 reactions and 12 genes.
The model file names no subsystems; reactions are grouped by the subsystem or pathway that their identifiers have in BiGG, VMH, KEGG or MetaCyc, so a group may be only a fragment of its pathway.

reaction | equation | compartment | EC | gene rule | PMID
ATP:shikimate 3-phosphotransferase | ATP + Shikimate <-> ADP + H+ + 3-phosphoshikimate | cytosol | 2.7.1.71 | HORE_RS03245 | -
Phosphoenolpyruvate:3-phosphoshikimate 5-O-(1-carboxyvinyl)-transferase | Phosphoenolpyruvate + 3-phosphoshikimate <-> Phosphate + 5-O--1-Carboxyvinyl-3-phosphoshikimate | cytosol | 2.5.1.19 | HORE_RS05445 | -
5-O-(1-Carboxyvinyl)-3-phosphoshikimate phosphate-lyase (chorismate-forming) | 5-O--1-Carboxyvinyl-3-phosphoshikimate -> Phosphate + Chorismate | cytosol | 4.2.3.5 | HORE_RS03240 | -
Chorismate pyruvatemutase | Chorismate -> Prephenate | cytosol | 5.4.99.5 | HORE_RS05430 | -
Prephenate:NAD+ oxidoreductase(decarboxylating) | NAD + Prephenate -> NADH + CO2 + p-hydroxyphenylpyruvate | cytosol | 1.3.1.12 | HORE_RS05440 | -
Prephenate:NADP+ oxidoreductase(decarboxylating) | NADP + Prephenate -> NADPH + CO2 + p-hydroxyphenylpyruvate | cytosol | 1.3.1.13 | HORE_RS05440 | -
prephenate hydro-lyase (decarboxylating; phenylpyruvate-forming) | H+ + Prephenate -> H2O + CO2 + Phenylpyruvate | cytosol | 4.2.1.51, 4.2.1.91 | HORE_RS01070 | -
L-arogenate:2-oxoglutarate aminotransferase | Oxaloacetate + Pretyrosine <-> L-Aspartate + Prephenate | cytosol | 2.6.1.57, 2.6.1.78 | HORE_RS01075 | -
Chorismate pyruvate-lyase (amino-accepting) | L-Glutamine + Chorismate -> Pyruvate + L-Glutamate + H+ + Anthranilate | cytosol | 4.1.3.27 | - | -
N-(5-Phospho-D-ribosyl)anthranilate:pyrophosphate phosphoribosyl-transferase | Anthranilate + PRPP -> PPi + H+ + N-5-phosphoribosyl-anthranilate | cytosol | 2.4.2.18 | - | -
N-(5-Phospho-beta-D-ribosyl)anthranilate ketol-isomerase | N-5-phosphoribosyl-anthranilate -> 1-(2-carboxyphenylamino)-1-deoxyribulose 5-phosphate | cytosol | 5.3.1.24 | - | -
1-(2-Carboxyphenylamino)-1-deoxy-D-ribulose-5-phosphate carboxy-lyase(cyclizing) | H+ + 1-(2-carboxyphenylamino)-1-deoxyribulose 5-phosphate -> H2O + CO2 + Indoleglycerol phosphate | cytosol | 4.1.1.48 | - | -
(1S,2R)-1-C-(indol-3-yl)glycerol 3-phosphate D-glyceraldehyde-3-phosphate-lyase | Indoleglycerol phosphate <-> Glyceraldehyde3-phosphate + indol | cytosol | 4.1.2.8, 4.2.1.20 | HORE_RS05925 | -
L-serine hydro-lyase (adding indole; L-tryptophan-forming) | L-Serine + indol -> H2O + L-Tryptophan | cytosol | 4.2.1.122, 4.2.1.20 | HORE_RS05925 | -
Shikimate:NADP+ 3-oxidoreductase | NADP + Shikimate <-> NADPH + H+ + 3-Dehydroshikimate | cytosol | 1.1.1.25, 1.1.1.282 | HORE_RS03170 | -
Phosphoenolpyruvate:D-erythrose-4-phosphate C-(1-carboxyvinyl)transferase (phosphate hydrolysing, 2-carboxy-2-oxoethyl-forming) | H2O + Phosphoenolpyruvate + D-Erythrose4-phosphate -> Phosphate + DAHP | cytosol | 2.5.1.54, 4.1.2.15 | HORE_RS05435 | -
2-Dehydro-3-deoxy-D-arabino-heptonate 7-phosphate phosphate-lyase (cyclyzing) | DAHP -> Phosphate + 5-Dehydroquinate | cytosol | 4.2.3.4 | HORE_RS03250 | -
3-Dehydroquinate hydro-lyase | 5-Dehydroquinate -> H2O + 3-Dehydroshikimate | cytosol | 4.2.1.10 | HORE_RS03255 | -

Genes: HORE_RS05925, HORE_RS03245, HORE_RS05440, HORE_RS03250, HORE_RS05430, HORE_RS03170, HORE_RS01070, HORE_RS03240, HORE_RS01075, HORE_RS05445, HORE_RS03255, HORE_RS05435

Subsystem: Phenylalanine, tyrosine and tryptophan biosynthesis